One subsystem of SRR9205693.asm1 (Gibbons-Lab/2021_microbiome_course_data), a genome-scale metabolic model of an organism or community that the file does not name: 5 reactions and 7 genes.
The model file names no subsystems; reactions are grouped by the subsystem or pathway that their identifiers have in BiGG, VMH, KEGG or MetaCyc, so a group may be only a fragment of its pathway.

- H2O + (R)-S-Lactoylglutathione → Reduced glutathione + H+ + D-Lactate in the cytosol. Hydroxyacylglutathione hydrolase (EC 3.1.2.6), encoded by k141_63_239. Rhea 25245, 25246; KEGG R01736; MetaNetX MNXR100353.
- Dihydroxyacetone phosphate → Methylglyoxal + Phosphate in the cytosol. Methylglyoxal synthase (EC 4.2.3.3), encoded by k141_39_214 (can also be spontaneous). Rhea 17937, 17938; KEGG R01016; MetaNetX MNXR101551.
- H+ + Methylglyoxal + NADPH → Acetol cytosol + NADP+ in the cytosol. Aldose reductase (methylglyoxal) (EC 1.1.1.-), encoded by k141_39_114 or k141_47_96 or k141_63_117 or k141_63_238. Rhea 27986, 27987; KEGG R02528; MetaNetX MNXR95788.
- H+ + Methylglyoxal + NADH → D-Lactaldehyde + NAD+ in the cytosol. D-Lactaldehyde:NAD+ 1-oxidoreductase (EC 1.1.1.78, 1.1.1.79), encoded by k141_39_114 or k141_47_96. Rhea 24528, 24529; KEGG R02527; MetaNetX MNXR101008.
- H+ + D-Lactaldehyde + NADH ⇌ (R)-Propane-1,2-diol + NAD+ in the cytosol. Lacaldehyde reductase (R-propane-1,2-diol forming) (EC 1.1.1.77), encoded by k141_39_114 or k141_47_212 or k141_47_96. Rhea 23872, 23873; KEGG R03080; MetaNetX MNXR95713.

Genes: k141_39_114, k141_47_96, k141_63_117, k141_63_238, k141_63_239, k141_47_212, k141_39_214

Subsystem: Methylglyoxal Metabolism